Transport in Lactiplantibacillus plantarum
Subsystem of Lactobacillus plantarum strain NL42 (Tjmoutinho/Lactobacillus), a genome-scale metabolic model of Lactiplantibacillus plantarum. It holds 109 reactions and 124 genes.
The model file names no subsystems; reactions are grouped by the subsystem or pathway that their identifiers have in BiGG, VMH, KEGG or MetaCyc, so a group may be only a fragment of its pathway.

1. Urea transport via facilitate diffusion
   Urea [extracellular] <=> Urea [cytosol]
   Genes: 1590_._146_._peg_._3143

2. hydrogenase (ubiquinone-8: 2 protons), EC 1.18.99.1
   2 H+ [cytosol] + H2 [cytosol] + Ubiquinone-8 [cytosol] => 2 H+ [extracellular] + Ubiquinol-8 [cytosol]
   Genes: 1590_._146_._peg_._901

3. L-methionine R-oxide transport via ABC system
   H2O [cytosol] + ATP [cytosol] + L-methionine R-oxide [extracellular] => ADP [cytosol] + Phosphate [cytosol] + H+ [cytosol] + L-methionine R-oxide [cytosol]
   Genes: (1590_._146_._peg_._1464 or 1590_._146_._peg_._2035 or 1590_._146_._peg_._323) and (1590_._146_._peg_._1465 or 1590_._146_._peg_._2034 or 1590_._146_._peg_._321)

4. Lead (Pb+2) ABC transporter
   H2O [cytosol] + ATP [cytosol] + Pb [cytosol] => ADP [cytosol] + Phosphate [cytosol] + H+ [cytosol] + Pb [extracellular]
   Genes: 1590_._146_._peg_._2622 or 1590_._146_._peg_._2814 or 1590_._146_._peg_._2843

5. glycine transport in/out via proton symport, EC 2.A.3.1.-
   Glycine [extracellular] + H+ [extracellular] <=> Glycine [cytosol] + H+ [cytosol]
   Genes: 1590_._146_._peg_._1528 or 1590_._146_._peg_._1550 or 1590_._146_._peg_._1934 or 1590_._146_._peg_._2822

6. oligopeptide-transporting ATPase, EC 3.6.3.23, 3.A.1.5.-
   H2O [cytosol] + ATP [cytosol] + L-alanylglycine [extracellular] => ADP [cytosol] + Phosphate [cytosol] + H+ [cytosol] + L-alanylglycine [cytosol]
   Genes: 1590_._146_._peg_._1035 or 1590_._146_._peg_._1033 or 1590_._146_._peg_._1034 or (1590_._146_._peg_._1031 or 1590_._146_._peg_._191 or 1590_._146_._peg_._192 or 1590_._146_._peg_._24 or 1590_._146_._peg_._607 or 1590_._146_._peg_._92)

7. Dipeptide transport via ABC system (ala-thr), EC 3.A.1.5.-
   H2O [cytosol] + ATP [cytosol] + ala-L-Thr-L [extracellular] => ADP [cytosol] + Phosphate [cytosol] + H+ [cytosol] + ala-L-Thr-L [cytosol]
   Genes: 1590_._146_._peg_._1035 or 1590_._146_._peg_._1033 or 1590_._146_._peg_._1034 or (1590_._146_._peg_._1031 or 1590_._146_._peg_._191 or 1590_._146_._peg_._192 or 1590_._146_._peg_._24 or 1590_._146_._peg_._607 or 1590_._146_._peg_._92)

8. Dipeptide transport via ABC system (ala-glu), EC 3.A.1.5.-
   H2O [cytosol] + ATP [cytosol] + ala-L-glu-L [extracellular] => ADP [cytosol] + Phosphate [cytosol] + H+ [cytosol] + ala-L-glu-L [cytosol]
   Genes: 1590_._146_._peg_._1035 or 1590_._146_._peg_._1033 or 1590_._146_._peg_._1034 or (1590_._146_._peg_._1031 or 1590_._146_._peg_._191 or 1590_._146_._peg_._192 or 1590_._146_._peg_._24 or 1590_._146_._peg_._607 or 1590_._146_._peg_._92)

9. salicin transport via PEP:Pyr PTS
   Phosphoenolpyruvate [cytosol] + Salicin [extracellular] <=> Pyruvate [cytosol] + Salicin-6P [cytosol]
   Genes: (1590_._146_._peg_._1153 or 1590_._146_._peg_._2995 or 1590_._146_._peg_._701 or 1590_._146_._peg_._719) and (1590_._146_._peg_._2995 or 1590_._146_._peg_._701 or 1590_._146_._peg_._719) and (1590_._146_._peg_._2995 or 1590_._146_._peg_._701 or 1590_._146_._peg_._719) and 1590_._146_._peg_._1041

10. D-glucosamine transport via PEP:Pyr PTS
   Phosphoenolpyruvate [cytosol] + GLUM [extracellular] <=> Pyruvate [cytosol] + D-Glucosamine phosphate [cytosol]
   Genes: 1590_._146_._peg_._1041

11. D-fructose transport via PEP:Pyr PTS
   Phosphoenolpyruvate [cytosol] + D-Fructose [extracellular] <=> Pyruvate [cytosol] + D-fructose-1-phosphate [cytosol]
   Genes: 1590_._146_._peg_._1041 and 1590_._146_._peg_._1799 and 1590_._146_._peg_._1799 and 1590_._146_._peg_._1799

12. mannitol transport via PEP:Pyr PTS
   Phosphoenolpyruvate [cytosol] + D-Mannitol [extracellular] <=> Pyruvate [cytosol] + D-mannitol-1-phosphate [cytosol]
   Genes: 1590_._146_._peg_._1041 and 1590_._146_._peg_._218 and 1590_._146_._peg_._218 and 1590_._146_._peg_._220

13. maltose transport via PEP:Pyr PTS
   Phosphoenolpyruvate [cytosol] + Maltose [extracellular] <=> Pyruvate [cytosol] + maltose-6-phosphate [cytosol]
   Genes: 1590_._146_._peg_._1041

14. sucrose transport via PEP:Pyr PTS
   Phosphoenolpyruvate [cytosol] + Sucrose [extracellular] <=> Pyruvate [cytosol] + 6-Phosphosucrose [cytosol]
   Genes: (1590_._146_._peg_._178 or 1590_._146_._peg_._2723 or 1590_._146_._peg_._2724) and (1590_._146_._peg_._178 or 1590_._146_._peg_._2723 or 1590_._146_._peg_._2724) and 1590_._146_._peg_._1041

15. Galactitol transport via PEP:Pyr PTS
   Phosphoenolpyruvate [cytosol] + Dulcose [extracellular] <=> Pyruvate [cytosol] + Galactitol 1-phosphate [cytosol]
   Genes: 1590_._146_._peg_._1041 and 1590_._146_._peg_._3014 and 1590_._146_._peg_._3015 and 1590_._146_._peg_._3016

16. N-Acetyl-D-glucosamine transport via PEP:Pyr PTS
   Phosphoenolpyruvate [cytosol] + N-Acetyl-D-glucosamine [extracellular] <=> Pyruvate [cytosol] + N-Acetyl-D-glucosamine 6-phosphate [cytosol]
   Genes: (1590_._146_._peg_._2190 or 1590_._146_._peg_._2556) and (1590_._146_._peg_._2190 or 1590_._146_._peg_._2556) and 1590_._146_._peg_._1041

17. arbutin transport via PEP:Pyr PTS
   Phosphoenolpyruvate [cytosol] + Ursin [extracellular] <=> Pyruvate [cytosol] + Arbutin-6P [cytosol]
   Genes: (1590_._146_._peg_._1153 or 1590_._146_._peg_._2995 or 1590_._146_._peg_._701 or 1590_._146_._peg_._719) and (1590_._146_._peg_._2995 or 1590_._146_._peg_._701 or 1590_._146_._peg_._719) and (1590_._146_._peg_._2995 or 1590_._146_._peg_._701 or 1590_._146_._peg_._719) and 1590_._146_._peg_._1041

18. D-sorbitol transport via PEP:Pyr PTS
   Phosphoenolpyruvate [cytosol] + Sorbitol [extracellular] <=> Pyruvate [cytosol] + Sorbitol 6-phosphate [cytosol]
   Genes: 1590_._146_._peg_._1041 and 1590_._146_._peg_._3056 and 1590_._146_._peg_._3058

19. D-mannose transport via PEP:Pyr PTS
   Phosphoenolpyruvate [cytosol] + D-Mannose [extracellular] <=> Pyruvate [cytosol] + D-mannose-6-phosphate [cytosol]
   Genes: 1590_._146_._peg_._479 or ((1590_._146_._peg_._477 or 1590_._146_._peg_._482 or 1590_._146_._peg_._483) and (1590_._146_._peg_._477 or 1590_._146_._peg_._482 or 1590_._146_._peg_._483) and 1590_._146_._peg_._1041 and 1590_._146_._peg_._478)

20. D-glucose transport via PEP:Pyr PTS
   D-Glucose [extracellular] + Phosphoenolpyruvate [cytosol] <=> Pyruvate [cytosol] + D-glucose-6-phosphate [cytosol]
   Genes: 1590_._146_._peg_._1041

21. trehalose transport via PEP:Pyr PTS
   Phosphoenolpyruvate [cytosol] + TRHL [extracellular] <=> Pyruvate [cytosol] + Trehalose 6-phosphate [cytosol]
   Genes: (1590_._146_._peg_._247 or 1590_._146_._peg_._248 or 1590_._146_._peg_._2737) and (1590_._146_._peg_._247 or 1590_._146_._peg_._248 or 1590_._146_._peg_._2737) and 1590_._146_._peg_._1041

22. cellobiose transport via PEP:Pyr PTS
   Phosphoenolpyruvate [cytosol] + CELB [extracellular] <=> Pyruvate [cytosol] + cellobiose 6-phoshate [cytosol]
   Genes: ((1590_._146_._peg_._1152 or 1590_._146_._peg_._2386) and (1590_._146_._peg_._1154 or 1590_._146_._peg_._231 or 1590_._146_._peg_._2594 or 1590_._146_._peg_._268 or 1590_._146_._peg_._2988 or 1590_._146_._peg_._363 or 1590_._146_._peg_._366 or 1590_._146_._peg_._924)) or (1590_._146_._peg_._1153 or 1590_._146_._peg_._2387 or 1590_._146_._peg_._2593)

23. Cadmium-translocating P-type ATPase, EC 3.6.3.3, 3.6.3.46, 3.A.3.-.-
   H2O [cytosol] + ATP [cytosol] + Cd2+ [cytosol] => ADP [cytosol] + Phosphate [cytosol] + H+ [cytosol] + Cd2+ [extracellular]
   Genes: 1590_._146_._peg_._2622 or 1590_._146_._peg_._2814 or 1590_._146_._peg_._2843

24. ATP phosphohydrolase (glycerol-3-phosphate-importing), EC 3.6.3.20, 7.6.2.j
   H2O [cytosol] + ATP [cytosol] + Glycerol-3-phosphate [extracellular] => ADP [cytosol] + Phosphate [cytosol] + H+ [cytosol] + Glycerol-3-phosphate [cytosol]
   Genes: 1590_._146_._peg_._1078 or 1590_._146_._peg_._1077

25. H2Ot5
   H2O [cytosol] => H2O [extracellular]

26. Na+/glutamate symport
   L-Glutamate [extracellular] + Na+ [extracellular] <=> L-Glutamate [cytosol] + Na+ [cytosol]
   Genes: 1590_._146_._peg_._2419

27. L-arabinose transport via proton symport
   H+ [extracellular] + L-Arabinose [extracellular] <=> H+ [cytosol] + L-Arabinose [cytosol]
   Genes: 1590_._146_._peg_._3024

28. oligopeptide-transporting ATPase, EC 3.6.3.23, 3.A.1.5.-
   H2O [cytosol] + ATP [cytosol] + Cys-Gly [extracellular] => ADP [cytosol] + Phosphate [cytosol] + H+ [cytosol] + Cys-Gly [cytosol]
   Genes: 1590_._146_._peg_._1035 or 1590_._146_._peg_._1033 or 1590_._146_._peg_._1034 or (1590_._146_._peg_._1031 or 1590_._146_._peg_._191 or 1590_._146_._peg_._192 or 1590_._146_._peg_._24 or 1590_._146_._peg_._607 or 1590_._146_._peg_._92)

29. D-gluconate transport via proton symport, reversible
   H+ [extracellular] + GLCN [extracellular] <=> H+ [cytosol] + GLCN [cytosol]
   Genes: 1590_._146_._peg_._1020

30. Ammonia transport via diffusion
   NH3 [extracellular] <=> NH3 [cytosol]
   Genes: 1590_._146_._peg_._3119 or 1590_._146_._peg_._3142 or 1590_._146_._peg_._333

31. iron (II) transport via ABC system
   H2O [cytosol] + ATP [cytosol] + Fe2+ [extracellular] => ADP [cytosol] + Phosphate [cytosol] + H+ [cytosol] + Fe2+ [cytosol]
   Genes: 1590_._146_._peg_._1213

32. oligopeptide-transporting ATPase, EC 3.6.3.23, 3.A.1.5.-
   H2O [cytosol] + ATP [cytosol] + Gly-Met [extracellular] => ADP [cytosol] + Phosphate [cytosol] + H+ [cytosol] + Gly-Met [cytosol]
   Genes: 1590_._146_._peg_._1035 or 1590_._146_._peg_._1033 or 1590_._146_._peg_._1034 or (1590_._146_._peg_._1031 or 1590_._146_._peg_._191 or 1590_._146_._peg_._192 or 1590_._146_._peg_._24 or 1590_._146_._peg_._607 or 1590_._146_._peg_._92)

33. phosphate-transporting ATPase, EC 3.6.3.27, 3.A.1.7.-, 7.3.2.1
   H2O [cytosol] + ATP [cytosol] + Phosphate [extracellular] <=> ADP [cytosol] + 2 Phosphate [cytosol] + H+ [cytosol]
   Genes: (1590_._146_._peg_._563 or 1590_._146_._peg_._573) and (1590_._146_._peg_._576 or 1590_._146_._peg_._577) and 1590_._146_._peg_._574 and 1590_._146_._peg_._575

34. nonpolar-amino-acid-transporting ATPase, EC 3.6.3.22
   H2O [cytosol] + ATP [cytosol] + L-Methionine [extracellular] => ADP [cytosol] + Phosphate [cytosol] + L-Methionine [cytosol] + H+ [cytosol]
   Genes: (1590_._146_._peg_._1464 or 1590_._146_._peg_._2035 or 1590_._146_._peg_._323) and (1590_._146_._peg_._1465 or 1590_._146_._peg_._2034 or 1590_._146_._peg_._321)

35. cytochrome oxidase bo3 (ubiquinol-8: 2.5 protons)
   0.5 O2 [cytosol] + 2.5 H+ [cytosol] + Ubiquinol-8 [cytosol] => H2O [cytosol] + 2.5 H+ [extracellular] + Ubiquinone-8 [cytosol]
   Genes: 1590_._146_._peg_._901 and 1590_._146_._peg_._902

36. Choline ABC transport
   H2O [cytosol] + ATP [cytosol] + Choline sulfate [extracellular] => ADP [cytosol] + Phosphate [cytosol] + H+ [cytosol] + Choline sulfate [cytosol]
   Genes: 1590_._146_._peg_._1340

37. zinc transport via ABC system, EC 3.A.1.15.-, 7.2.2.s
   H2O [cytosol] + ATP [cytosol] + Zn2+ [extracellular] => ADP [cytosol] + Phosphate [cytosol] + Zn2+ [cytosol] + H+ [cytosol]
   Genes: 1590_._146_._peg_._391

38. choline transport via ABC system
   H2O [cytosol] + ATP [cytosol] + Choline [extracellular] => ADP [cytosol] + Phosphate [cytosol] + H+ [cytosol] + Choline [cytosol]
   Genes: 1590_._146_._peg_._1340

39. oligopeptide-transporting ATPase, EC 3.6.3.23, 3.A.1.5.-
   H2O [cytosol] + ATP [cytosol] + ala-L-asp-L [extracellular] => ADP [cytosol] + Phosphate [cytosol] + H+ [cytosol] + ala-L-asp-L [cytosol]
   Genes: 1590_._146_._peg_._1035 or 1590_._146_._peg_._1033 or 1590_._146_._peg_._1034 or (1590_._146_._peg_._1031 or 1590_._146_._peg_._191 or 1590_._146_._peg_._192 or 1590_._146_._peg_._24 or 1590_._146_._peg_._607 or 1590_._146_._peg_._92)

40. Gly-Phe ABC transporters, EC 3.A.1.5.-
   H2O [cytosol] + ATP [cytosol] + Gly-Phe [extracellular] => ADP [cytosol] + Phosphate [cytosol] + H+ [cytosol] + Gly-Phe [cytosol]
   Genes: 1590_._146_._peg_._1035 or 1590_._146_._peg_._1033 or 1590_._146_._peg_._1034 or (1590_._146_._peg_._1031 or 1590_._146_._peg_._191 or 1590_._146_._peg_._192 or 1590_._146_._peg_._24 or 1590_._146_._peg_._607 or 1590_._146_._peg_._92)

41. D-serine transport via proton symport, EC 2.A.3.1.-
   H+ [extracellular] + D-Serine [extracellular] <=> H+ [cytosol] + D-Serine [cytosol]
   Genes: 1590_._146_._peg_._1528 or 1590_._146_._peg_._1550 or 1590_._146_._peg_._1934 or 1590_._146_._peg_._2822

42. SERt2, EC 2.A.42.-.-
   L-Serine [extracellular] + H+ [extracellular] <=> L-Serine [cytosol] + H+ [cytosol]
   Genes: (1590_._146_._peg_._1528 or 1590_._146_._peg_._1550 or 1590_._146_._peg_._1934 or 1590_._146_._peg_._2822) or 1590_._146_._peg_._407

43. D-xylose transport in via proton symport
   H+ [extracellular] + Xylose [extracellular] <=> H+ [cytosol] + Xylose [cytosol]
   Genes: 1590_._146_._peg_._3024 or (1590_._146_._peg_._312 or 1590_._146_._peg_._781)

44. D-methionine transport via ABC system, EC 7.4.2.j
   H2O [cytosol] + ATP [cytosol] + D-Methionine [extracellular] => ADP [cytosol] + Phosphate [cytosol] + H+ [cytosol] + D-Methionine [cytosol]
   Genes: (1590_._146_._peg_._1464 or 1590_._146_._peg_._2035 or 1590_._146_._peg_._323) and (1590_._146_._peg_._1465 or 1590_._146_._peg_._2034 or 1590_._146_._peg_._321)

45. Butyro-betaine ABC transport
   H2O [cytosol] + ATP [cytosol] + Butyro-betaine [extracellular] => ADP [cytosol] + Phosphate [cytosol] + H+ [cytosol] + Butyro-betaine [cytosol]
   Genes: 1590_._146_._peg_._349 and 1590_._146_._peg_._349 and 1590_._146_._peg_._350

46. Gly-Cys ABC transporters, EC 3.A.1.5.-
   H2O [cytosol] + ATP [cytosol] + Gly-Cys [extracellular] => ADP [cytosol] + Phosphate [cytosol] + H+ [cytosol] + Gly-Cys [cytosol]
   Genes: 1590_._146_._peg_._1035 or 1590_._146_._peg_._1033 or 1590_._146_._peg_._1034 or (1590_._146_._peg_._1031 or 1590_._146_._peg_._191 or 1590_._146_._peg_._192 or 1590_._146_._peg_._24 or 1590_._146_._peg_._607 or 1590_._146_._peg_._92)

47. Xanthine ion-coupled transport, EC 2.A.40.-.-
   H+ [extracellular] + XAN [extracellular] <=> H+ [cytosol] + XAN [cytosol]
   Genes: 1590_._146_._peg_._2322

48. oligopeptide-transporting ATPase, EC 3.6.3.23, 3.A.1.5.-
   H2O [cytosol] + ATP [cytosol] + Gly-Gln [extracellular] => ADP [cytosol] + Phosphate [cytosol] + H+ [cytosol] + Gly-Gln [cytosol]
   Genes: 1590_._146_._peg_._1035 or 1590_._146_._peg_._1033 or 1590_._146_._peg_._1034 or (1590_._146_._peg_._1031 or 1590_._146_._peg_._191 or 1590_._146_._peg_._192 or 1590_._146_._peg_._24 or 1590_._146_._peg_._607 or 1590_._146_._peg_._92)

49. allantoin transport in via proton symport
   H+ [extracellular] + Allantoin [extracellular] <=> H+ [cytosol] + Allantoin [cytosol]
   Genes: 1590_._146_._peg_._2853 or 1590_._146_._peg_._2854

50. riboflavin transport in via proton symport
   H+ [extracellular] + Riboflavin [extracellular] <=> H+ [cytosol] + Riboflavin [cytosol]
   Genes: 1590_._146_._peg_._1613

51. D-alanine transport via proton symport, EC 2.A.3.1.-
   H+ [extracellular] + D-Alanine [extracellular] <=> H+ [cytosol] + D-Alanine [cytosol]
   Genes: (1590_._146_._peg_._1528 or 1590_._146_._peg_._1550 or 1590_._146_._peg_._1934 or 1590_._146_._peg_._2822) or (1590_._146_._peg_._1528 or 1590_._146_._peg_._1550 or 1590_._146_._peg_._1934 or 1590_._146_._peg_._2822)

52. D-galactose transport in via proton symport
   H+ [extracellular] + Galactose [extracellular] <=> H+ [cytosol] + Galactose [cytosol]
   Genes: 1590_._146_._peg_._3024

53. cytosine transport in via proton symport
   H+ [extracellular] + Cytosine [extracellular] <=> H+ [cytosol] + Cytosine [cytosol]
   Genes: 1590_._146_._peg_._2853 or 1590_._146_._peg_._2854

54. Na+/malate symporter
   L-Malate [extracellular] + Na+ [extracellular] <=> L-Malate [cytosol] + Na+ [cytosol]
   Genes: 1590_._146_._peg_._57 or 1590_._146_._peg_._881

55. a-ketoglutarate/malate translocator, extracellular
   2-Oxoglutarate [cytosol] + L-Malate [extracellular] <=> 2-Oxoglutarate [extracellular] + L-Malate [cytosol]
   Genes: 1590_._146_._peg_._869

56. Transport of a-ketoglutarate, extracellular, EC 2.A.1.6.-
   2-Oxoglutarate [extracellular] + H+ [extracellular] <=> 2-Oxoglutarate [cytosol] + H+ [cytosol]
   Genes: 1590_._146_._peg_._57 or 1590_._146_._peg_._881

57. Maltose permease MAL31, EC 2.A.56.-.-
   H+ [extracellular] + L-Malate [extracellular] <=> H+ [cytosol] + L-Malate [cytosol]
   Genes: 1590_._146_._peg_._57 or 1590_._146_._peg_._881

58. Thiamine transporter
   H+ [extracellular] + Thiamin [extracellular] <=> H+ [cytosol] + Thiamin [cytosol]
   Genes: 1590_._146_._peg_._2853 or 1590_._146_._peg_._2854

59. L-lactate reversible transport via proton symport
   H+ [extracellular] + L-Lactate [extracellular] <=> H+ [cytosol] + L-Lactate [cytosol]
   Genes: 1590_._146_._peg_._1554

60. L-lysine reversible transport via proton symport
   L-Lysine [extracellular] + H+ [extracellular] <=> L-Lysine [cytosol] + H+ [cytosol]
   Genes: 1590_._146_._peg_._805

61. Glycine betaine transport via ABC system, EC 3.A.1.12.-
   H2O [cytosol] + ATP [cytosol] + BET [extracellular] => ADP [cytosol] + Phosphate [cytosol] + H+ [cytosol] + BET [cytosol]
   Genes: (1590_._146_._peg_._349 and 1590_._146_._peg_._349 and 1590_._146_._peg_._350) or 1590_._146_._peg_._350

62. Gly-Try ABC transporters, EC 3.A.1.5.-
   H2O [cytosol] + ATP [cytosol] + Gly-Tyr [extracellular] => ADP [cytosol] + Phosphate [cytosol] + H+ [cytosol] + Gly-Tyr [cytosol]
   Genes: 1590_._146_._peg_._1035 or 1590_._146_._peg_._1033 or 1590_._146_._peg_._1034 or (1590_._146_._peg_._1031 or 1590_._146_._peg_._191 or 1590_._146_._peg_._192 or 1590_._146_._peg_._24 or 1590_._146_._peg_._607 or 1590_._146_._peg_._92)

63. ATP phosphohydrolase (ferric-ion-transporting), EC 3.6.3.30, 7.2.2.e
   H2O [cytosol] + ATP [cytosol] + fe3 [extracellular] => ADP [cytosol] + Phosphate [cytosol] + H+ [cytosol] + fe3 [cytosol]

64. Proton sodium antiport
   H+ [cytosol] + Na+ [extracellular] <=> H+ [extracellular] + Na+ [cytosol]
   Genes: (1590_._146_._peg_._2427 or 1590_._146_._peg_._3031) or (1590_._146_._peg_._2244 or 1590_._146_._peg_._2295 or 1590_._146_._peg_._637 or 1590_._146_._peg_._716) or (1590_._146_._peg_._2244 or 1590_._146_._peg_._2295 or 1590_._146_._peg_._637 or 1590_._146_._peg_._716)

65. Nitrate reductase (Menaquinol-8)
   2 H+ [cytosol] + Nitrate [cytosol] + Menaquinol 8 [cytosol] <=> H2O [cytosol] + 2 H+ [extracellular] + Nitrite [cytosol] + Menaquinone 8 [cytosol]
   Genes: 1590_._146_._peg_._1243 and 1590_._146_._peg_._1244 and 1590_._146_._peg_._1245 and 1590_._146_._peg_._1246

66. manganese transport in via proton symport, EC 2.A.55.-.-
   Mn2+ [extracellular] + H+ [extracellular] => Mn2+ [cytosol] + H+ [cytosol]
   Genes: 1590_._146_._peg_._1055 or 1590_._146_._peg_._2577 or 1590_._146_._peg_._258 or 1590_._146_._peg_._2662

67. cobalt transport in/out via permease (no H+)
   Co2+ [cytosol] <=> Co2+ [extracellular]
   Genes: 1590_._146_._peg_._1105 or 1590_._146_._peg_._1530 or 1590_._146_._peg_._1892 or 1590_._146_._peg_._3096

68. Nitrate reductase (Ubiquinol-8), EC 1.7.99.4
   2 H+ [cytosol] + Nitrate [cytosol] + Ubiquinol-8 [cytosol] => H2O [cytosol] + 2 H+ [extracellular] + Nitrite [cytosol] + Ubiquinone-8 [cytosol]
   Genes: 1590_._146_._peg_._1243 and 1590_._146_._peg_._1244 and 1590_._146_._peg_._1245 and 1590_._146_._peg_._1246

69. arsenobetaine transport in via ABC system
   H2O [cytosol] + ATP [cytosol] + ARSENOBETAINE [extracellular] => ADP [cytosol] + Phosphate [cytosol] + H+ [cytosol] + ARSENOBETAINE [cytosol]
   Genes: 1590_._146_._peg_._349 and 1590_._146_._peg_._349 and 1590_._146_._peg_._350

70. L-methionine S-oxide transport via ABC system
   H2O [cytosol] + ATP [cytosol] + L-Methionine S-oxide [extracellular] => ADP [cytosol] + Phosphate [cytosol] + H+ [cytosol] + L-Methionine S-oxide [cytosol]
   Genes: (1590_._146_._peg_._1464 or 1590_._146_._peg_._2035 or 1590_._146_._peg_._323) and (1590_._146_._peg_._1465 or 1590_._146_._peg_._2034 or 1590_._146_._peg_._321)

71. Mercury (Hg+2) ABC transporter
   H2O [cytosol] + ATP [cytosol] + Hg2+ [cytosol] => ADP [cytosol] + Phosphate [cytosol] + H+ [cytosol] + Hg2+ [extracellular]
   Genes: 1590_._146_._peg_._2622 or 1590_._146_._peg_._2814 or 1590_._146_._peg_._2843

72. oligopeptide-transporting ATPase, EC 3.6.3.23, 3.A.1.5.-
   H2O [cytosol] + ATP [cytosol] + Ala-Leu [extracellular] => ADP [cytosol] + Phosphate [cytosol] + H+ [cytosol] + Ala-Leu [cytosol]
   Genes: 1590_._146_._peg_._1035 or 1590_._146_._peg_._1033 or 1590_._146_._peg_._1034 or (1590_._146_._peg_._1031 or 1590_._146_._peg_._191 or 1590_._146_._peg_._192 or 1590_._146_._peg_._24 or 1590_._146_._peg_._607 or 1590_._146_._peg_._92)

73. oligopeptide-transporting ATPase, EC 3.6.3.23
   H2O [cytosol] + ATP [cytosol] + gly-asp-L [extracellular] => ADP [cytosol] + Phosphate [cytosol] + H+ [cytosol] + gly-asp-L [cytosol]
   Genes: 1590_._146_._peg_._1035 or 1590_._146_._peg_._1033 or 1590_._146_._peg_._1034 or (1590_._146_._peg_._1031 or 1590_._146_._peg_._191 or 1590_._146_._peg_._192 or 1590_._146_._peg_._24 or 1590_._146_._peg_._607 or 1590_._146_._peg_._92)

74. cytochrome oxidase bd (menaquinol-8: 2 protons)
   0.5 O2 [cytosol] + 2 H+ [cytosol] + Menaquinol 8 [cytosol] => H2O [cytosol] + 2 H+ [extracellular] + Menaquinone 8 [cytosol]
   Genes: 1590_._146_._peg_._901 or 1590_._146_._peg_._902

75. monosaccharide-transporting ATPase, EC 3.6.3.17
   H2O [cytosol] + ATP [cytosol] + D-Ribose [extracellular] => ADP [cytosol] + Phosphate [cytosol] + H+ [cytosol] + D-Ribose [cytosol]
   Genes: 1590_._146_._peg_._3062

76. Hypoxanthine ion-coupled transport
   H+ [extracellular] + HYXN [extracellular] <=> H+ [cytosol] + HYXN [cytosol]
   Genes: 1590_._146_._peg_._2324 or 1590_._146_._peg_._668

77. Crotono-betaine ABC transport
   H2O [cytosol] + ATP [cytosol] + crotonobetaine [extracellular] => ADP [cytosol] + Phosphate [cytosol] + H+ [cytosol] + crotonobetaine [cytosol]
   Genes: 1590_._146_._peg_._349 and 1590_._146_._peg_._349 and 1590_._146_._peg_._350

78. Dipeptide transport via ABC system (gly-pro-L), EC 3.A.1.5.-
   H2O [cytosol] + ATP [cytosol] + gly-pro-L [extracellular] => ADP [cytosol] + Phosphate [cytosol] + H+ [cytosol] + gly-pro-L [cytosol]
   Genes: 1590_._146_._peg_._1035 or 1590_._146_._peg_._1033 or 1590_._146_._peg_._1034 or (1590_._146_._peg_._1031 or 1590_._146_._peg_._191 or 1590_._146_._peg_._192 or 1590_._146_._peg_._24 or 1590_._146_._peg_._607 or 1590_._146_._peg_._92)

79. Gly-Leu ABC transporters, EC 3.A.1.5.-
   H2O [cytosol] + ATP [cytosol] + Gly-Leu [extracellular] => ADP [cytosol] + Phosphate [cytosol] + H+ [cytosol] + Gly-Leu [cytosol]
   Genes: 1590_._146_._peg_._1035 or 1590_._146_._peg_._1033 or 1590_._146_._peg_._1034 or (1590_._146_._peg_._1031 or 1590_._146_._peg_._191 or 1590_._146_._peg_._192 or 1590_._146_._peg_._24 or 1590_._146_._peg_._607 or 1590_._146_._peg_._92)

80. Biotin ABC transporter
   H2O [cytosol] + ATP [cytosol] + BIOT [extracellular] => ADP [cytosol] + Phosphate [cytosol] + H+ [cytosol] + BIOT [cytosol]
   Genes: 1590_._146_._peg_._317

81. ABC-type manganese permease complex, EC 3.6.3.35, 3.A.1.15.-, 7.2.2.c
   H2O [cytosol] + ATP [cytosol] + Mn2+ [extracellular] => ADP [cytosol] + Phosphate [cytosol] + Mn2+ [cytosol] + H+ [cytosol]
   Genes: 1590_._146_._peg_._876 and 1590_._146_._peg_._877 and 1590_._146_._peg_._878

82. O2 transport via diffusion
   O2 [extracellular] <=> O2 [cytosol]

83. Dipeptide transport via ABC system (gly-glu)
   H2O [cytosol] + ATP [cytosol] + gly-glu-L [extracellular] => ADP [cytosol] + Phosphate [cytosol] + H+ [cytosol] + gly-glu-L [cytosol]
   Genes: 1590_._146_._peg_._1035 or 1590_._146_._peg_._1033 or 1590_._146_._peg_._1034 or (1590_._146_._peg_._1031 or 1590_._146_._peg_._191 or 1590_._146_._peg_._192 or 1590_._146_._peg_._24 or 1590_._146_._peg_._607 or 1590_._146_._peg_._92)

84. oligopeptide-transporting ATPase, EC 3.6.3.23, 3.A.1.5.-
   H2O [cytosol] + ATP [cytosol] + Ala-Gln [extracellular] => ADP [cytosol] + Phosphate [cytosol] + H+ [cytosol] + Ala-Gln [cytosol]
   Genes: 1590_._146_._peg_._1035 or 1590_._146_._peg_._1033 or 1590_._146_._peg_._1034 or (1590_._146_._peg_._1031 or 1590_._146_._peg_._191 or 1590_._146_._peg_._192 or 1590_._146_._peg_._24 or 1590_._146_._peg_._607 or 1590_._146_._peg_._92)

85. Uracil permease, EC 2.A.40.-.-
   H+ [extracellular] + Uracil [extracellular] <=> H+ [cytosol] + Uracil [cytosol]
   Genes: (1590_._146_._peg_._2853 or 1590_._146_._peg_._2854) or 1590_._146_._peg_._2052

86. ATP phosphohydrolase (polar-amino-acid-importing), EC 3.6.3.21, 7.4.2.1
   H2O [cytosol] + ATP [cytosol] + L-Glutamine [extracellular] => ADP [cytosol] + Phosphate [cytosol] + L-Glutamine [cytosol] + H+ [cytosol]
   Genes: 1590_._146_._peg_._695

87. Dipeptide transport via ABC system (met-ala), EC 3.A.1.5.-
   H2O [cytosol] + ATP [cytosol] + met-L-ala-L [extracellular] => ADP [cytosol] + Phosphate [cytosol] + H+ [cytosol] + met-L-ala-L [cytosol]
   Genes: 1590_._146_._peg_._1035 or 1590_._146_._peg_._1033 or 1590_._146_._peg_._1034 or (1590_._146_._peg_._1031 or 1590_._146_._peg_._191 or 1590_._146_._peg_._192 or 1590_._146_._peg_._24 or 1590_._146_._peg_._607 or 1590_._146_._peg_._92)

88. Dipeptide transport via ABC system (gly-asn), EC 3.A.1.5.-
   H2O [cytosol] + ATP [cytosol] + gly-asn-L [extracellular] => ADP [cytosol] + Phosphate [cytosol] + H+ [cytosol] + gly-asn-L [cytosol]
   Genes: 1590_._146_._peg_._1035 or 1590_._146_._peg_._1033 or 1590_._146_._peg_._1034 or (1590_._146_._peg_._1031 or 1590_._146_._peg_._191 or 1590_._146_._peg_._192 or 1590_._146_._peg_._24 or 1590_._146_._peg_._607 or 1590_._146_._peg_._92)

89. Potassium uptake, EC 1.A.1.-.-
   K+ [extracellular] <=> K+ [cytosol]
   Genes: 1590_._146_._peg_._1953

90. oligopeptide-transporting ATPase, EC 3.6.3.23, 3.A.1.5.-
   H2O [cytosol] + ATP [cytosol] + Ala-His [extracellular] => ADP [cytosol] + Phosphate [cytosol] + H+ [cytosol] + Ala-His [cytosol]
   Genes: 1590_._146_._peg_._1035 or 1590_._146_._peg_._1033 or 1590_._146_._peg_._1034 or (1590_._146_._peg_._1031 or 1590_._146_._peg_._191 or 1590_._146_._peg_._192 or 1590_._146_._peg_._24 or 1590_._146_._peg_._607 or 1590_._146_._peg_._92)

91. thiamine transport via ABC system, EC 7.6.2.p
   H2O [cytosol] + ATP [cytosol] + Thiamin [extracellular] => ADP [cytosol] + Phosphate [cytosol] + H+ [cytosol] + Thiamin [cytosol]
   Genes: 1590_._146_._peg_._207 and 1590_._146_._peg_._208

92. CO2 transporter via diffusion
   CO2 [extracellular] <=> CO2 [cytosol]

93. chlorideion transport out via diffusion
   Cl- [extracellular] => Cl- [cytosol]

94. L-valine transport in via proton symport
   H+ [extracellular] + L-Valine [extracellular] => H+ [cytosol] + L-Valine [cytosol]

95. Heme transport via ABC system
   H2O [cytosol] + ATP [cytosol] + Heme [extracellular] => ADP [cytosol] + Phosphate [cytosol] + Heme [cytosol] + H+ [cytosol]

96. sulfate transport in via proton symport, EC 2.A.53.-.-
   Sulfate [extracellular] + H+ [extracellular] => Sulfate [cytosol] + H+ [cytosol]

97. Branched chain amino acid:H+ symporter (Isoleucine)
   H+ [extracellular] + L-Isoleucine [extracellular] => H+ [cytosol] + L-Isoleucine [cytosol]

98. Menaquinone transport
   Menaquinone 7 [extracellular] => Menaquinone 7 [cytosol]

99. calcium transport in/out via proton antiporter, EC 2.A.19.-.-
   Ca2+ [extracellular] + H+ [cytosol] => Ca2+ [cytosol] + H+ [extracellular]

100. NADH dehydrogenase (demethylmenaquinone-8 & 2.8 protons), EC 1.6.5.3
   NAD [cytosol] + 2.8 H+ [extracellular] + 2-Demethylmenaquinol 8 [cytosol] => NADH [cytosol] + 3.8 H+ [cytosol] + 2-Demethylmenaquinone 8 [cytosol]

101. ATP-dependent permease AUS1
   Lanosterol [extracellular] => Lanosterol [cytosol]

102. spermidine transport via ABC system, EC 3.6.3.31
   H2O [cytosol] + ATP [cytosol] + Spermidine [extracellular] => ADP [cytosol] + Phosphate [cytosol] + H+ [cytosol] + Spermidine [cytosol]

103. folate transport via proton simport
   H+ [extracellular] + Folate [extracellular] => H+ [cytosol] + Folate [cytosol]

104. Pantothenate sodium symporter
   PAN [extracellular] + Na+ [extracellular] => PAN [cytosol] + Na+ [cytosol]

105. Octadecanoate transport via proton symport
   H+ [extracellular] + ocdca [extracellular] => H+ [cytosol] + ocdca [cytosol]

106. Copper transport via ABC system
   H2O [cytosol] + ATP [cytosol] + Cu2+ [extracellular] => ADP [cytosol] + Phosphate [cytosol] + Cu2+ [cytosol] + H+ [cytosol]
   Genes: 1590_._146_._peg_._2622 or 1590_._146_._peg_._2814 or 1590_._146_._peg_._2843

107. Copper-transporting ATPase, EC 3.6.3.-, 3.6.3.4, 3.A.3.-.-
   H2O [cytosol] + ATP [cytosol] + Cu2+ [cytosol] => ADP [cytosol] + Phosphate [cytosol] + Cu2+ [extracellular] + H+ [cytosol]
   Genes: 1590_._146_._peg_._2622 or 1590_._146_._peg_._2814 or 1590_._146_._peg_._2843

108. Mg2+-importing ATPase, EC 3.6.3.2, 7.2.2.m
   H2O [cytosol] + ATP [cytosol] + Mg [extracellular] => ADP [cytosol] + Phosphate [cytosol] + H+ [cytosol] + Mg [cytosol]

109. magnesium transport in/out via permease (no H+), EC 1.A.35.-.-
   Mg [cytosol] <=> Mg [extracellular]
   Genes: 1590_._146_._peg_._1105 or 1590_._146_._peg_._1530 or 1590_._146_._peg_._1892 or 1590_._146_._peg_._3096